The Consensus Genome-Scale Metabolic Model of Yeast (hongzhonglu/digital_cell_course), a genome-scale metabolic model of Saccharomyces cerevisiae S288C: subsystems with one or two reactions

1. 8-amino-7-oxononanoate synthase
   H+ + L-alanine + pimeloyl-CoA => 8-amino-7-oxononanoate + CO2 + CoA  (cytoplasm)
   Evidence: PMID 16269718
   Note: model.S(601,77) curated (PR #222)
Subsystem: Biotin metabolism

1. acetyl-CoA C-acetyltransferase, EC 2.3.1.9
   2 acetyl-CoA <=> acetoacetyl-CoA + CoA  (cytoplasm)
   Genes: ERG10 [YPL028W]
2. acetyl-CoA C-acetyltransferase, EC 2.3.1.9
   2 acetyl-CoA <=> acetoacetyl-CoA + CoA  (mitochondrion)
   Genes: ERG10 [YPL028W]
Subsystem: Fatty acid degradation

1. carnitine O-acetyltransferase, EC 2.3.1.7
   (R)-carnitine + acetyl-CoA => CoA + O-acetylcarnitine  (peroxisome)
   Genes: CAT2 [YML042W]
2. carnitine O-acetyltransferase, EC 2.3.1.7
   CoA + O-acetylcarnitine => (R)-carnitine + acetyl-CoA  (mitochondrion)
   Genes: CAT2 [YML042W]
Subsystem: Carnitine metabolism

1. soluble fumarate reductase, EC 1.3.1.6
   FADH2 + fumarate <=> FAD + H+ + succinate  (cytoplasm)
   Genes: FRD1 [YEL047C]
   Evidence: PMID 22672422
   Note: model.S(601,351) curated (PR #222)
2. fumarate reductase (FMN), EC 1.3.1.6
   FMNH2 + fumarate <=> FMN + H+ + succinate  (cytoplasm)
   Genes: FRD1 [YEL047C]
   Evidence: PMID 22672422, 12393208
   Note: MetaNetX ID curated (PR #220) | alternative MetaNetX ID MNXR99636 (PR #220) | model.S(601,767) curated (PR #222)
Subsystem: Cellular response to anaerobic conditions

1. spontaneous cis-aconitate(3-) to trans-aconitate
   cis-aconitate <=> trans-aconitate  (mitochondrion)
   Evidence: PMID 11329290
2. spontaneous cis-aconitate(3-) to trans-aconitate
   cis-aconitate <=> trans-aconitate  (cytoplasm)
   Evidence: PMID 11329290
Subsystem: C5-branched dibasic acid metabolism

1. zymosterol transport
   zymosterol [extracellular] <=> zymosterol [cell envelope]
   Genes: PDR11 [YIL013C] or AUS1 [YOR011W]
   Evidence: PMID 12077145
Subsystem: Transport [e, ce]

1. methylglyoxal synthase
   dihydroxyacetone phosphate => methylglyoxal + phosphate  (cytoplasm)
Subsystem: Propanoate metabolism

1. superoxide:superoxide oxidoreductase, EC 1.15.1.1
   2 H+ + 2 superoxide => hydrogen peroxide + oxygen  (mitochondrion)
   Genes: SOD2 [YHR008C]
   Note: added after new annotation (PR #142) | rxnDirection curated (PR #227)
2. superoxide:superoxide oxidoreductase, EC 1.15.1.1
   2 H+ + 2 superoxide => hydrogen peroxide + oxygen  (cytoplasm)
   Genes: SOD1 [YJR104C]
   Note: added after new annotation (PR #142) | rxnDirection curated (PR #227)
Subsystem: Superoxide metabolism

1. Zinc transporter YKE4
   Zn(2+) [mitochondrion] <=> Zn(2+) [vacuole]
   Genes: ZRC1 [YMR243C] or COT1 [YOR316C]
   Note: added after new annotation (PR #142)
Subsystem: Transport [m, v]

1. D-Glucuronolactone:NAD+ oxidoreductase, EC 1.2.1.3
   2 H2O + NAD + D-Glucuronolactone => 3 H+ + NADH + D-Glucarate  (cytoplasm)
   Genes: HFD1 [YMR110C]
   Note: added after new annotation (PR #142) | rxnDirection curated (PR #227)
2. 4-Trimethylammoniobutanal:NAD+ 1-oxidoreductase; 4-Trimethylammoniobutanal:NAD+ oxidoreductase, EC 1.2.1.3
   H2O + NAD + 4-Trimethylammoniobutanal <=> 2 H+ + NADH + 4-Trimethylammoniobutanoate  (cytoplasm)
   Genes: HFD1 [YMR110C]
   Note: added after new annotation (PR #142) | model.S(601,3658) curated (PR #222)
Subsystem: Ascorbate and aldarate metabolism

1. farnesal:NAD+ oxidoreductase, EC 1.2.1.3
   H2O + NAD + 2-trans,6-trans-Farnesal <=> 2 H+ + NADH + Farnesoic acid  (cytoplasm)
   Genes: HFD1 [YMR110C]
   Note: added after new annotation (PR #142) | model.S(601,3668) curated (PR #222)
Subsystem: Insect hormone biosynthesis

1. alkaline phosphatase, EC 3.1.3.-
   H2O + cysteamine S-phosphate => phosphate + cysteamine  (cytoplasm)
   Note: added after the Biolog update (PR #149); rhea:37251;cysteamine S-phosphate_P Source
2. Cysteamine:oxygen oxidoreductase, EC 1.13.11.19
   oxygen + cysteamine => H+ + hypotaurine  (cytoplasm)
   Note: added after the Biolog update (PR #149); rhea:14409;cysteamine S-phosphate_P Source
Subsystem: Taurine and hypotaurine metabolism